Gut microbiome atlas model msp_0221: Styrene degradation
Organism: Acidaminococcus intestini (metagenomic species pangenome msp_0221)
3 reactions.
The model file names no subsystems; reactions are grouped by the subsystem or pathway that their identifiers have in BiGG, VMH, KEGG or MetaCyc, so a group may be only a fragment of its pathway.

reaction | equation | compartment | EC | gene rule | PMID
rxn03663: 2-Hydroxy-6-oxoocta-2,4,7-trienoate formylhydrolase | H2O + 2-Hydroxy-6-oxoocta-2,4,7-trienoate => H+ + Acrylate + Oxopent-4-enoate | cytosol | 3.7.1.9 | - | -
rxn03799 | Acetyl-CoA + Acrylate <=> Acetate + Acrylyl-CoA | cytosol | 2.8.3.12 | - | -
rxn07645: phenylacetonitrile aminohydrolase | NH3 + PACT => 2 H2O + H+ + Benzyl cyanide | cytosol | 3.5.5.1 | - | -